One subsystem of AUG25_reduced_model_CF_WT_P4_Bio142 (LewisLabUCSD/iCHO3K), a genome-scale metabolic model of an organism or community that the file does not name: 21 reactions and 18 genes.

1. N-acetylgalactosamine kinase, EC 2.7.1.157, 2.7.1.162
   atp c10h12n5o13p3 + n-acetyl-d-galactosamine => H+ + adp c10h12n5o10p2 + n-acetyl-d-galactosamine 1-phosphate  (cytosol)
   Genes: Galk2

2. UDP-N-acetylgalactosamine diphosphorylase, EC 2.7.7.83
   H+ + Uridine 5'-triphosphate + n-acetyl-d-galactosamine 1-phosphate => diphosphate + udp-n-acetyl-d-galactosamine  (cytosol)
   Genes: Uap1 or Uap1l1

3. UDP-N-acetylglucosamine 4-epimerase, EC 5.1.3.2, 5.1.3.7
   udp-n-acetyl-d-glucosamine <=> udp-n-acetyl-d-galactosamine  (cytosol)
   Genes: Gale or LOC100759306

4. N-acetylgalactosamine kinase (ITP)
   itp c10h11n4o14p3 + n-acetyl-d-galactosamine => H+ + idp c10h11n4o11p2 + n-acetyl-d-galactosamine 1-phosphate  (cytosol)
   Genes: Galk2

5. N-acetylglucosamine kinase, EC 2.7.1.59
   atp c10h12n5o13p3 + n-acetyl-d-glucosamine => H+ + adp c10h12n5o10p2 + n-acetyl-d-glucosamine 6-phosphate  (cytosol)
   Genes: Nagk

6. phosphoacetylglucosamine mutase, EC 5.4.2.3
   n-acetyl-d-glucosamine 6-phosphate <=> n-acetyl-d-glucosamine 1-phosphate  (cytosol)
   Genes: Pgm3

7. UDP-N-acetylglucosamine diphosphorylase, EC 2.7.7.23
   H+ + Uridine 5'-triphosphate + n-acetyl-d-glucosamine 1-phosphate => diphosphate + udp-n-acetyl-d-glucosamine  (cytosol)
   Genes: Uap1 or Uap1l1

8. UDP-N-acetyl-D-glucosamine 2-epimerase (Hydrolysis)
   h2o + udp-n-acetyl-d-glucosamine => H+ + udp c9h11n2o12p2 + n-acetyl-d-mannosamine  (cytosol)
   Genes: Gne

9. N-acetyl-D-mannosamine kinase, EC 2.7.1.60
   atp c10h12n5o13p3 + n-acetyl-d-mannosamine => H+ + adp c10h12n5o10p2 + n-acetyl-d-mannosamine 6-phosphate  (cytosol)
   Genes: Gne or Nagk

10. N-Acetylneuraminate 9-phosphate pyruvate-lyase (pyruvate-phosphorylating), EC 2.5.1.57
   h2o + phosphoenolpyruvate + n-acetyl-d-mannosamine 6-phosphate => phosphate + n-acetylneuraminate 9-phosphate  (cytosol)
   Genes: Nans

11. N-Acetylneuraminate 9-phosphate phosphohydrolase, EC 3.1.3.29
   h2o + n-acetylneuraminate 9-phosphate => phosphate + n-acetylneuraminate  (cytosol)
   Genes: Nanp

12. CMP sialic acid synthase
   ctp c9h12n3o14p3 + n-acetylneuraminate => diphosphate + cmp-n-acetylneuraminate  (cytosol)
   Genes: Cmas

13. N-acetylglucosamine-6-phosphate deacetylase, EC 3.5.1.25
   h2o + n-acetyl-d-glucosamine 6-phosphate => acetate + d-glucosamine 6-phosphate  (cytosol)
   Genes: Amdhd2

14. N-acetylglucosamine-6-phosphate synthase
   acetyl-coa + d-glucosamine 6-phosphate => H+ + CoA + n-acetyl-d-glucosamine 6-phosphate  (cytosol)
   Genes: Gnpnat1

15. glucosamine-6-phosphate deaminase, EC 3.5.99.6
   h2o + d-glucosamine 6-phosphate => ammonium + d-fructose 6-phosphate  (cytosol)
   Genes: Gnpda2 or Gnpda1

16. glutamine-fructose-6-phosphate transaminase, EC 2.6.1.16
   l-glutamine + d-fructose 6-phosphate => l-glutamate(1-) + d-glucosamine 6-phosphate  (cytosol)
   Genes: Gfpt2

17. N-Acetylneuraminate 9-phosphate pyruvate-lyase (pyruvate-phosphorylating)
   h2o + phosphoenolpyruvate + d-mannose 6-phosphate => phosphate + 2-keto-3-deoxy-d-glycero-d-galactononic acid 9-phosphate  (cytosol)
   Genes: Nans

18. 2-keto-3deoxy-D-glycero-D-galactononic acid phosphohydrolase
   h2o + 2-keto-3-deoxy-d-glycero-d-galactononic acid 9-phosphate => phosphate + 2-keto-3-deoxy-d-glycero-d-galactononic acid  (cytosol)

19. CMP sialic acid synthase, nuclear, EC 2.7.7.43
   n-acetylneuraminate + ctp c9h12n3o14p3 => diphosphate + cmp-n-acetylneuraminate  (nucleus)
   Genes: Cmas

20. UDP-D-Glucuronate Carboxy-Lyase (UDP-D-Xylose-Forming)
   H+ + udp-d-glucuronate => co2 + udp-d-xylose  (endoplasmic reticulum)
   Genes: Uxs1

21. GDP-L-fucose:NADP+ 4-oxidoreductase (3,5-epimerizing) Fructose and mannose metabolism EC:1.1.1.271
   H+ + NADH + gdp-4-dehydro-6-deoxy-d-mannose => NAD+ + gdp-l-fucose  (cytosol)
   Genes: Gfus

Genes: Galk2, Gnpnat1, Nagk, Pgm3, Nans, Nanp, Amdhd2, Gne, Cmas, Gnpda2, Gnpda1, Gfpt2, Uxs1, Gfus, Gale, LOC100759306, Uap1, Uap1l1

Subsystem: AMINOSUGAR METABOLISM